Path2Models BMID000000141306: Nicotinate and nicotinamide metabolism
Organism: Mycoplasma hominis (strain ATCC 23114 / NBRC 14850 / NCTC 10111 / PG21)
10 reactions and 6 genes.
The model assigns no subsystems; reactions are grouped by the KEGG pathway of their KEGG reaction, so a group may be only a fragment of its pathway. Arrows are two-way because the pipeline did not curate directions.

- H(+) + nicotinate + alpha-D-ribose 1-phosphate(2-) <=> beta-D-ribosylnicotinate + phosphate in the intracellular. Nicotinate D-ribonucleoside:orthophosphate ribosyltransferase (EC 2.4.2.1), encoded by MHO_3350.
- H(+) + nicotinate + 5-phosphoribosyl diphosphate <=> diphosphate(3-) + nicotinate beta-D-ribonucleotide in the intracellular. Nicotinate D-ribonucleotide:diphosphate phosphoribosyltransferase (EC 2.4.2.11), encoded by MHO_5340.
- H(+) + nicotinate beta-D-ribonucleotide + ATP <=> diphosphate(3-) + deamido-NAD(2-) in the intracellular. ATP:nicotinamide-nucleotide adenylyltransferase (EC 2.7.7.1, 2.7.7.18), encoded by MHO_1260 or MetaCyc_GBZD_133_MONOMER.
- H(+) + diphosphate(3-) + AMP + NAD(+) <=> NH4(+) + ATP + deamido-NAD(2-) in the intracellular. deamido-NAD+:ammonia ligase (AMP-forming) (EC 6.3.1.5, 6.3.5.1), encoded by MHO_1800 or MetaCyc_GBZD_197_MONOMER.
- H2O + ATP + deamido-NAD(2-) + L-glutamine zwitterion <=> H(+) + diphosphate(3-) + AMP + NAD(+) + L-glutamate in the intracellular. Deamido-NAD+:L-glutamine amido-ligase (AMP-forming) (EC 6.3.1.5, 6.3.5.1), encoded by MHO_1800 or MetaCyc_GBZD_197_MONOMER.
- H(+) + ATP + beta-nicotinamide D-ribonucleotide <=> diphosphate(3-) + NAD(+) in the intracellular. ATP:nicotinamide-nucleotide adenylyltransferase (EC 2.7.7.1, 2.7.7.18), encoded by MHO_1260.
- 2 H(+) + 5-phosphoribosyl diphosphate + quinolinate(2-) <=> diphosphate(3-) + CO(2) + nicotinate beta-D-ribonucleotide in the intracellular. Nicotinate-nucleotide:pyrophosphate phosphoribosyltransferase (carboxylating) (EC 2.4.2.19), no gene assigned.
- H(+) + nicotinamide + alpha-D-ribose 1-phosphate(2-) <=> beta-nicotinamide D-riboside + phosphate in the intracellular. N-Ribosylnicotinamide:orthophosphate ribosyltransferase (EC 2.4.2.1), encoded by MHO_3350.
- H(+) + hydrogen peroxide + Iminoaspartate <=> dioxygen + L-aspartate(1-) in the intracellular. L-aspartate:oxygen oxidoreductase (EC 1.4.3.16), no gene assigned.
- Iminoaspartate + glycerone phosphate <=> 2 H2O + quinolinate(2-) + phosphate in the intracellular. glycerone phosphate:iminosuccinate alkyltransferase (cyclizing) (EC 2.5.1.72), no gene assigned.